# Cardiolipin Biosynthesis CL(14:0/14:1(11Z)/15:0/25:0) (PW008310)

Organism: Saccharomyces cerevisiae S288C
Source: YMDB

## Proteins
Probable 1-acyl-sn-glycerol-3-phosphate acyltransferase (SLC1, YDL052C, P33333); Glycerol-3-phosphate O-acyltransferase 1 (GPT1, YBL011W, P32784); Glycerol-3-phosphate O-acyltransferase 2 (GPT2, YKR067W, P36148); Lysophospholipid acyltransferase (ALE1, YOR175C, Q08548); CDP-diacylglycerol--glycerol-3-phosphate 3-phosphatidyltransferase (PGS1, YCL004W, P25578); Phosphatidate cytidylyltransferase (CDS1, YBR029C, P38221); Cardiolipin synthase (CRD1, YDL142C, Q07560); Lipase 5 (TGL5, YOR081C, Q12043); Lipase 4 (TGL4, YKR089C, P36165); Phosphatidylglycerophosphatase GEP4, mitochondrial (GEP4, YHR100C, P38812); Taz1p (N1NWI7); Cld1p (N1P9W4); Mitochondrial distribution and morphology protein 35 (MDM35, YKL053C-A, O60200); Mitochondrial distribution and morphology protein 10 (MDM10, YAL010C, P18409); Maintenance of mitochondrial morphology protein 1 (MMM1, YLL006W, P41800); Mitochondrial distribution and morphology protein 34 (MDM34, YGL219C, P53083); Phosphatidate cytidylyltransferase, mitochondrial (TAM41, YGR046W, P53230); Protein UPS1, mitochondrial (UPS1, YLR193C, Q05776); Lysophosphatidic acid:oleoyl-CoA acyltransferase 1 (LOA1, YPR139C, Q06508); Mitochondrial distribution and morphology protein 12 (MDM12, YOL009C, Q92328)

## Metabolites
Coenzyme A; Glycerol 3-phosphate; Pyrophosphate; LPA(16:0/0:0); Cytidine triphosphate; Palmityl-CoA; Dihydroxyacetone phosphate; Cytidine monophosphate; NADPH; NADP; hexadec-2-enoyl-CoA; palmitoyl-CoA; hydron; water; phosphate; PA(16:0/16:1(9Z)); CL(14:0/14:1(11Z)/15:0/25:0); 1-MLCL(0:0/16:0/16:0/16:0); 2-MLCL(16:0/16:0/16:0/0:0); CDP-DG(14:0/14:1(11Z)); CDP-DG(15:0/25:0); PA(14:0/14:1(11Z)); PGP(16:0/16:0); PG(16:0/16:0); Glycerone phosphate

## Reactions of these enzymes among the pathway's metabolites
1. PA(14:0/14:1(11Z)) + Hydrogen Ion + Cytidine triphosphate => Pyrophosphate + CDP-DG(14:0/14:1(11Z)); enzyme: Phosphatidate cytidylyltransferase (CDS1), Phosphatidate cytidylyltransferase, mitochondrial (TAM41)
2. CDP-DG(14:0/14:1(11Z)) + Glycerol 3-phosphate => PGP(16:0/16:0) + Hydrogen Ion + Cytidine monophosphate; enzyme: CDP-diacylglycerol--glycerol-3-phosphate 3-phosphatidyltransferase (PGS1)
3. PGP(16:0/16:0) + water => phosphate + PG(16:0/16:0); enzyme: Phosphatidylglycerophosphatase GEP4, mitochondrial (GEP4)
4. PG(16:0/16:0) + CDP-DG(15:0/25:0) => Cytidine monophosphate + Hydrogen Ion + CL(14:0/14:1(11Z)/15:0/25:0); enzyme: Cardiolipin synthase (CRD1)
5. CL(14:0/14:1(11Z)/15:0/25:0) => 1-MLCL(0:0/16:0/16:0/16:0); enzyme: Cld1p (N1P9W4)
6. 2-MLCL(16:0/16:0/16:0/0:0) => CL(14:0/14:1(11Z)/15:0/25:0); enzyme: Taz1p (N1NWI7)